One subsystem of AGORA2 Lactobacillus plantarum subsp plantarum ATCC 14917, a genome-scale metabolic model of Lactobacillus plantarum subsp plantarum ATCC 14917, version 2.01: 10 reactions and 12 genes.
Reactions are grouped by the subsystem they have in other AGORA2 strains.

reaction | equation | compartment | EC | gene rule | PMID
Acetyl Coenzyme A C-Acetyltransferase | 2 Acetyl-CoA ⇌ Acetoacetyl-CoA + CoA | cytoplasm | 2.3.1.9 | - | -
anthranilate synthase | chorismate + L-glutamine → anthranilate + L-glutamate + H+ + Pyruvate | cytoplasm | 4.1.3.27 | 525338.3.2398_2.peg or 525338.3.2399_1.peg | -
anthranilate phosphoribosyltransferase | anthranilate + 5-Phospho-alpha-D-ribose 1-diphosphate → Diphosphate + N-(5-Phospho-D-ribosyl)anthranilate | cytoplasm | 2.4.2.18 | 525338.3.2397_5.peg | -
phosphoribosylanthranilate isomerase | N-(5-Phospho-D-ribosyl)anthranilate ⇌ 1-(2-Carboxyphenylamino)-1-deoxy-D-ribulose 5-phosphate | cytoplasm | 5.3.1.24 | 525338.3.2395_6.peg | -
indole-3-glycerol-phosphate synthase | 1-(2-Carboxyphenylamino)-1-deoxy-D-ribulose 5-phosphate + H+ → C-(3-Indolyl)-glycerol 3-phosphate + CO2 + H2O | cytoplasm | 4.1.1.48 | 525338.3.2396_9.peg | -
tryptophan synthase (indoleglycerol phosphate) | C-(3-Indolyl)-glycerol 3-phosphate + L-serine → Glyceraldehyde 3-phosphate + H2O + L-tryptophan | cytoplasm | 4.2.1.20 | 525338.3.2393_10.peg or 525338.3.2394_11.peg | -
tryptophan transaminase | 2-Oxoglutarate + L-tryptophan ⇌ L-glutamate + Indolepyruvate | cytoplasm | 2.6.1.27 | 525338.3.peg.976 | -
tryptophan synthase (indoleglycerol phosphate) | C-(3-Indolyl)-glycerol 3-phosphate → Glyceraldehyde 3-phosphate + Indole | cytoplasm | 4.1.2.8, 4.2.1.20 | 525338.3.peg.2393 and 525338.3.peg.2394 | -
tryptophan synthase (indole) | Indole + L-serine → H2O + L-tryptophan | cytoplasm | 4.2.1.122, 4.2.1.20 | 525338.3.peg.2393 and 525338.3.peg.2394 | -
anthranilate synthase 2 | chorismate + Ammonium → anthranilate + H2O + H+ + Pyruvate | cytoplasm | 4.1.3.27 | 525338.3.peg.2398 and 525338.3.peg.2399 | -

Subsystem: Tryptophan metabolism